biomass (sysbiolux/ISB705MetabolicNetworkModeling): Bile acid synthesis
Organism: Homo sapiens
89 reactions and 37 genes.

- Taurine + Choloyl-CoA <=> CoA + Taurocholic acid in the cytosol. Choloyl Coenzyme A:Glycine N-Choloyltransferase Bile Acid Biosynthesis (EC 2.3.1.65), encoded by BAAT.
- Phosphoadenosine phosphosulfate + Taurocholic acid => Hydrogen Ion + "Adenosine 3',5'-diphosphate" + Taurocholic acid 3-sulfate in the cytosol. Taurocholic acid sulfotransferase, encoded by SULT2A1.
- Hydrogen Ion + NADH + "7a,12a-Dihydroxy-5b-cholestan-3-one" => NAD + "5-b-Cholestane-3a ,7a ,12a-triol" in the cytosol. "Aldo-Keto Reductase Family 1, Member C4 (Chlordecone Reductase" (EC 1.1.1.50), encoded by AKR1C4.
- NADP + "5-b-Cholestane-3a ,7a ,12a-triol" <=> Hydrogen Ion + NADPH + "7a,12a-Dihydroxy-5b-cholestan-3-one" in the cytosol. "3Alpha, 7Alpha, 12Alpha-Trihydroxy-5Beta-Cholestane:NADP+ Oxidoreductase (B-Specific)", encoded by AKR1C4.
- Hydrogen Ion + Glycine + Deoxycholic acid <=> H2O + Deoxycholic acid glycine conjugate in the cytosol. Glycodeoxycholate Amidohydrolase (EC 3.5.1.24), no gene assigned.
- Phosphoadenosine phosphosulfate + Deoxycholic acid glycine conjugate => Hydrogen Ion + "Adenosine 3',5'-diphosphate" + Glycodeoxycholic acid 3-sulfate in the cytosol. Glycodeoxycholic acid sulfotransferase, encoded by SULT2A1.
- Hydrogen Ion + NADPH + Oxygen + Cholic acid => 2 H2O + NADP + "3-Dehydrocholic acid; 3oxo-7alpha,12alpha-Dihydroxy-5beta-cholan-24-oic acid" in the cytosol. 3-dehydrocholic acid formation, encoded by CYP3A4.
- Hydrogen Ion + NADPH + Oxygen + Chenodeoxycholic acid => 2 H2O + NADP + 3-Dehydrochenodeoxychollyc acid; 7oxo-3alpha-hydroxy-5beta-cholan-24-oic acid in the cytosol. 3-dehydro-chenodehydroxycholic acid formation, encoded by CYP3A4.
- Hydrogen Ion + NADPH + Oxygen + Deoxycholic acid => 2 H2O + NADP + 3-dehydro-Deoxycholate in the cytosol. 3-dehydro-deoxycholic acid formation, encoded by CYP3A4.
- Hydrogen Ion + NADPH + Oxygen + Chenodeoxycholic acid => H2O + NADP + Hyocholic acid in the cytosol. Chenodeoxycholic acid 6alpha-hydroxylase, encoded by CYP3A4.
- Uridine diphosphate glucuronic acid + Hyocholic acid => Uridine 5'-diphosphate + "Hyocholic acid-24glucuronide, HCA-24G" in the cytosol. UDP-Glucuronosyltransferase (UGT) cytosolic (hyocholic acid), encoded by UGT2B7 or UGT2A1 or UGT2A3.
- Uridine diphosphate glucuronic acid + Hyocholic acid => Uridine 5'-diphosphate + "Hyocholic acid-6glucuronide, HCA-6G" in the cytosol. UDP-Glucuronosyltransferase (UGT) cytosolic (hyocholic acid), encoded by UGT2B4 or UGT2B7.
- H2O + Propionyl-CoA <=> Hydrogen Ion + CoA + Propionic acid in the cytosol. Palmitoyl Coenzyme A Hydrolase, encoded by ACOT6 or ACOT1 or BAAT.
- Hydrogen Ion + NADPH + Oxygen + Lithocholic acid => 2 H2O + NADP + 3-dehydro-Lithocholate in the cytosol. 3-dehydro-lithocholic acid formation, encoded by CYP3A4.
- 2 Hydrogen Ion + NADPH + Oxygen + Lithocholic acid => H2O + NADP + Hyodesoxycholic Acid in the cytosol. Lithocholic acid 1beta-hydroxylase (EC 1.14.13.97), encoded by CYP3A4.
- Uridine diphosphate glucuronic acid + Hyodesoxycholic Acid => Hydrogen Ion + Uridine 5'-diphosphate + "Hyodeoxycholic acid-6glucuronide, HDCA-6G" in the cytosol. UDP-Glucuronosyltransferase (UGT) cytosolic (hyodeoxycholic acid), encoded by UGT2B7.
- Hydrogen Ion + NADPH + Oxygen + 24-Hydroxycholesterol => H2O + NADP + "(24S)-7Alpha,24-Dihydroxycholesterol" in the cytosol. 24-Hydroxycholesterol 7Alpha-Hydroxylase (EC 1.14.13.99), no gene assigned.
- Hydrogen Ion + NADPH + Oxygen + 3Beta-Hydroxy-5-Cholestene-27-Oate => H2O + NADP + "3Beta,7Alpha-Dihydroxy-5-Cholestenoate" in the cytosol. RE1828, no gene assigned.
- NADP + "3Beta,7Alpha-Dihydroxy-5-Cholestenoate" <=> Hydrogen Ion + NADPH + 7Alpha-Hydroxy-3-Oxo-4-Cholestenoic Acid Anion in the cytosol. RE1829, no gene assigned.
- Hydrogen Ion + NADPH + Oxygen + 27-Hydroxycholesterol => H2O + NADP + "7-a,27-Dihydroxycholesterol" in the cytosol. RE1803 (EC 1.14.13.17), no gene assigned.
- NAD + "7-a,27-Dihydroxycholesterol" => Hydrogen Ion + NADH + "7Alpha,26-Dihydroxycholest-4-En-3-One" in the cytosol. "Cholest-5-Ene-3Beta, 7Alpha-Diol 3Beta-Dehydrogenase" (EC 1.1.1.181), encoded by HSD3B7.
- Hydrogen Ion + 2 NADPH + 2 Oxygen + "7-a,27-Dihydroxycholesterol" => 3 H2O + 2 NADP + "3Beta,7Alpha-Dihydroxy-5-Cholestenoate" in the cytosol. RE2632 (EC 2.1.1.13), encoded by CYP27A1.
- NADP + 27-Hydroxycholesterol <=> Hydrogen Ion + NADPH + 3Beta-Hydroxy-5-Cholestenal in the cytosol. RE1827 (EC 5.3.3.1), encoded by CYP27A1.
- H2O + NADP + 3Beta-Hydroxy-5-Cholestenal <=> 2 Hydrogen Ion + NADPH + 3Beta-Hydroxy-5-Cholestene-27-Oate in the cytosol. RE1830 (EC 1.14.13.67), encoded by CYP27A1.
- Uridine diphosphate glucuronic acid + Hyodesoxycholic Acid => Hydrogen Ion + Uridine 5'-diphosphate + "Hyodeoxycholic acid-24glucuronide, HDCA-24G" in the cytosol. UDP-Glucuronosyltransferase (UGT) cytosolic (hyodeoxycholic acid), encoded by UGT1A3.
- Glycine + Chenodeoxycholoyl-CoA <=> CoA + Chenodeoxycholic acid glycine conjugate in the cytosol. Glycine N-Choloyltransferase, encoded by BAAT.
- Phosphoadenosine phosphosulfate + Chenodeoxycholic acid glycine conjugate => Hydrogen Ion + "Adenosine 3',5'-diphosphate" + Glycochenodeoxycholic acid 3-sulfate in the cytosol. Glycochenodeoxycholic acid sulfotransferase, encoded by SULT2A1.
- H2O + Choloyl-CoA => Hydrogen Ion + CoA + Cholic acid in the cytosol. Palmitoyl Coenzyme A Hydrolase, encoded by ACOT6 or ACOT1 or BAAT or ACOT8.
- H2O + NADP + Cholic acid => Hydrogen Ion + NADPH + Oxygen + Deoxycholic acid in the cytosol. RE2112, no gene assigned.
- Uridine diphosphate glucuronic acid + Deoxycholic acid => Uridine 5'-diphosphate + "Deoxycholic acid-24glucuronide, CDA-24G" in the cytosol. UDP-Glucuronosyltransferase (UGT) cytosolic (deoxycholic acid), encoded by UGT2B7 or UGT2A1.
- Uridine diphosphate glucuronic acid + Deoxycholic acid => Uridine 5'-diphosphate + Deoxycholic acid 3-glucuronide in the cytosol. UDP-Glucuronosyltransferase (UGT) cytosolic (deoxycholic acid), encoded by UGT2B7 or UGT2A1.
- Phosphoadenosine phosphosulfate + Deoxycholic acid => Hydrogen Ion + "Adenosine 3',5'-diphosphate" + Deoxycholic acid 3-sulfate in the cytosol. Deoxycholic acid sulfotransferase, encoded by SULT2A1.
- Cholic acid + Uridine diphosphate glucuronic acid => Uridine 5'-diphosphate + "Cholic acid-24glucuronide, CA-24G" in the cytosol. UDP-Glucuronosyltransferase (UGT) cytosolic (cholic acid), encoded by UGT2A1.
- Phosphoadenosine phosphosulfate + Cholic acid => Hydrogen Ion + "Adenosine 3',5'-diphosphate" + Cholic acid 3-sulfate in the cytosol. Cholic acid sulfotransferase, encoded by SULT2A1.
- H2O + Chenodeoxycholoyl-CoA => Hydrogen Ion + CoA + Chenodeoxycholic acid in the cytosol. Palmitoyl Coenzyme A Hydrolase (EC 3.1.2.27), encoded by ACOT6 or ACOT1 or BAAT.
- Uridine diphosphate glucuronic acid + Chenodeoxycholic acid => Uridine 5'-diphosphate + "Chenodeoxycholic acid-24glucuronide, CDCA-24G" in the cytosol. UDP-Glucuronosyltransferase (UGT) cytosolic (chenodeoxycholic acid), encoded by UGT1A3 or UGT2A1 or UGT2A3.
- Uridine diphosphate glucuronic acid + Chenodeoxycholic acid => Uridine 5'-diphosphate + "Chenodeoxycholic acid-3glucuronide, CDCA-3G" in the cytosol. UDP-Glucuronosyltransferase (UGT) cytosolic (chenodeoxycholic acid), encoded by UGT2B7 or UGT2A1 or UGT2A3.
- NADP + H2O + Cholic acid => Hydrogen Ion + NADPH + Oxygen + Deoxycholic acid in the endoplasmic reticulum. RE2112R, encoded by CYP7A1.
- Uridine diphosphate glucuronic acid + Deoxycholic acid => Uridine 5'-diphosphate + "Deoxycholic acid-24glucuronide, CDA-24G" in the endoplasmic reticulum. UDP-Glucuronosyltransferase (UGT) ER (deoxycholic acid), encoded by UGT2B7 or UGT2A1.
- Uridine diphosphate glucuronic acid + Deoxycholic acid => Uridine 5'-diphosphate + Deoxycholic acid 3-glucuronide in the endoplasmic reticulum. UDP-Glucuronosyltransferase (UGT) ER (deoxycholic acid), encoded by UGT2B7 or UGT2A1.
- Hydrogen Ion + NADPH + Oxygen + Cholesterol => NADP + H2O + 25-Hydroxycholesterol in the endoplasmic reticulum. Cholesterol 25-Hydroxylase, encoded by CH25H.
- NADP + 25-Hydroxycholesterol <=> Hydrogen Ion + NADPH + 7a-Hydroxy-cholestene-3-one in the endoplasmic reticulum. "Cholest-5-Ene-3Beta, 7Alpha-Diol:NAD+ 3-Oxidoreductase Bile Acid Biosynthesis", encoded by HSD3B7.
- Hydrogen Ion + NADPH + Oxygen + 24-Hydroxycholesterol => NADP + H2O + "(24S)-7Alpha,24-Dihydroxycholesterol" in the endoplasmic reticulum. Oxysterol 7-Alpha-Hydroxylase (EC 1.14.13.99), encoded by CYP39A1.
- Hydrogen Ion + NADPH + Oxygen + Cholesterol => NADP + H2O + 24-Hydroxycholesterol in the endoplasmic reticulum. "Cytochrome P450, Family 46, Subfamily A, Polypeptide 1" (EC 1.14.13.98), encoded by CYP46A1.
- Hydrogen Ion + NADPH + Oxygen + 27-Hydroxycholesterol => NADP + H2O + "7-a,27-Dihydroxycholesterol" in the endoplasmic reticulum. Oxysterol 7Alpha-Hydroxylase (EC 1.14.13.17), encoded by CYP7B1.
- NAD + 27-Hydroxycholesterol <=> Hydrogen Ion + NADH + 7a-Hydroxy-cholestene-3-one in the endoplasmic reticulum. RE2814, no gene assigned.
- Hydrogen Ion + NADPH + Oxygen + Lithocholic acid => NADP + H2O + Deoxycholic acid in the endoplasmic reticulum. RE2636, encoded by CYP8B1.
- Hydrogen Ion + NADPH + Oxygen + 25-Hydroxycholesterol => NADP + H2O + "7-a,25-Dihydroxycholesterol" in the endoplasmic reticulum. Oxysterol 7Alpha-Hydroxylase (EC 1.14.13.100), encoded by CYP7B1.
- Hydrogen Ion + NADH + "7Alpha,25-Dihydroxycholest-4-En-3-One" <=> NAD + "7-a,25-Dihydroxycholesterol" in the endoplasmic reticulum. HMR_1778 (EC 1.14.13.15), no gene assigned.
- H2O + Propionyl-CoA => Hydrogen Ion + CoA + Propionic acid in the mitochondrion. Palmitoyl Coenzyme A Hydrolase, encoded by ACOT2 or ACOT7.
- H2O + NADP + "3a,7a,12a-Trihydroxy-5b-cholestan-26-al" <=> 2 Hydrogen Ion + NADPH + "3a,7a,12a-Trihydroxy-5b-cholestanoic acid" in the mitochondrion. RE2626M, encoded by CYP27A1.
- 2 Hydrogen Ion + NADH + "3a,7a,12a-Trihydroxy-5b-cholestanoic acid" => H2O + NAD + "3a,7a,12a-Trihydroxy-5b-cholestan-26-al" in the mitochondrion. Aldehyde Dehydrogenase (NAD+), encoded by ALDH2 or ALDH1B1 or ALDH7A1.
- Oxygen + Hydrogen Ion + NADPH + Cholesterol => H2O + NADP + 27-Hydroxycholesterol in the mitochondrion. Cytochrome P450 27 (EC 1.14.13.15), encoded by CYP27A1.
- NADP + 27-Hydroxycholesterol <=> Hydrogen Ion + NADPH + 3Beta-Hydroxy-5-Cholestenal in the mitochondrion. RE1827 (EC 5.3.3.1), encoded by CYP27A1.
- H2O + NADP + 3Beta-Hydroxy-5-Cholestenal <=> 2 Hydrogen Ion + NADPH + 3Beta-Hydroxy-5-Cholestene-27-Oate in the mitochondrion. RE1830, encoded by CYP27A1.
- Oxygen + Hydrogen Ion + NADPH + 3Beta-Hydroxy-5-Cholestene-27-Oate => H2O + NADP + "3Beta,7Alpha-Dihydroxy-5-Cholestenoate" in the mitochondrion. RE1828, no gene assigned.
- NADP + "3Beta,7Alpha-Dihydroxy-5-Cholestenoate" <=> Hydrogen Ion + NADPH + 7Alpha-Hydroxy-3-Oxo-4-Cholestenoic Acid Anion in the mitochondrion. RE1829 (EC 1.14.13.67), no gene assigned.
- 2 Oxygen + Hydrogen Ion + 2 NADPH + "7-a,27-Dihydroxycholesterol" => 3 H2O + 2 NADP + "3Beta,7Alpha-Dihydroxy-5-Cholestenoate" in the mitochondrion. RE2632 (EC 1.11.1.7), encoded by CYP27A1.
- Oxygen + Hydrogen Ion + NADPH + 27-Hydroxycholesterol => H2O + NADP + "7-a,27-Dihydroxycholesterol" in the mitochondrion. HMR_1798 (EC 1.14.13.-), encoded by CYP2E1 or CYP27A1.
- H2O [cytosol] + ATP [cytosol] + Tauroursodeoxycholate [cytosol] => Hydrogen Ion [cytosol] + ADP [cytosol] + Phosphate [cytosol] + Tauroursodeoxycholate [extracellular space]. "Transport of Bile Acid, Tauroursodeoxycholate, Active Transport", encoded by ABCB11 or ABCC3 or ABCC11.
- H2O [cytosol] + ATP [cytosol] + Glycoursodeoxycholic acid [cytosol] => Hydrogen Ion [cytosol] + ADP [cytosol] + Phosphate [cytosol] + Glycoursodeoxycholic acid [extracellular space]. "Transport of Bile Acid, Glycoursodeoxycholate, Active Transport", encoded by ABCB11 or ABCC3 or ABCC11.
- Uridine diphosphate glucuronic acid + Cholic acid => Uridine 5'-diphosphate + "Cholic acid-24glucuronide, CA-24G" in the endoplasmic reticulum. UDP-Glucuronosyltransferase (UGT) (cholic acid), encoded by UGT2A1.
- Uridine diphosphate glucuronic acid + Chenodeoxycholic acid => Uridine 5'-diphosphate + "Chenodeoxycholic acid-24glucuronide, CDCA-24G" in the endoplasmic reticulum. UDP-Glucuronosyltransferase (UGT) (chenodeoxycholic acid), encoded by UGT1A3 or UGT2A1 or UGT2A3.
- Uridine diphosphate glucuronic acid + Chenodeoxycholic acid => Uridine 5'-diphosphate + "Chenodeoxycholic acid-3glucuronide, CDCA-3G" in the endoplasmic reticulum. UDP-Glucuronosyltransferase (UGT) ER (chenodeoxycholic acid), encoded by UGT2B7 or UGT2A1 or UGT2A3.
- Phosphoadenosine phosphosulfate + Glycocholic acid => Hydrogen Ion + "Adenosine 3',5'-diphosphate" + Glycocholic acid 3-sulfate in the cytosol. Glycocholic acid sulfotransferase, encoded by SULT2A1.
- Phosphoadenosine phosphosulfate + Glycoursodeoxycholic acid => Hydrogen Ion + "Adenosine 3',5'-diphosphate" + Glycoursodeoxycholic acid 3-sulfate in the cytosol. Glycoursodeoxycholic acid sulfotransferase, encoded by SULT2A1.
- Uridine diphosphate glucuronic acid + Hyocholic acid => Uridine 5'-diphosphate + "Hyocholic acid-24glucuronide, HCA-24G" in the endoplasmic reticulum. UDP-Glucuronosyltransferase (UGT) (hyocholic acid), encoded by UGT2B7 or UGT2A1 or UGT2A3.
- Uridine diphosphate glucuronic acid + Hyocholic acid => Uridine 5'-diphosphate + "Hyocholic acid-6glucuronide, HCA-6G" in the endoplasmic reticulum. UDP-Glucuronosyltransferase (UGT) ER (hyocholic acid), encoded by UGT2B4 or UGT2B7.
- Phosphoadenosine phosphosulfate + Taurodeoxycholic acid => Hydrogen Ion + "Adenosine 3',5'-diphosphate" + Taurodeoxycholic acid 3-sulfate in the cytosol. Taurodeoxycholic acid sulfotransferase, encoded by SULT2A1.
- Phosphoadenosine phosphosulfate + Tauroursodeoxycholate => Hydrogen Ion + "Adenosine 3',5'-diphosphate" + Tauroursodeoxycholic acid 3-sulfate in the cytosol. Tauroursodeoxycholic acid sulfotransferase, encoded by SULT2A1.
- Phosphoadenosine phosphosulfate + Ursodeoxycholic acid => Hydrogen Ion + "Adenosine 3',5'-diphosphate" + Ursodeoxycholic acid 3-sulfate in the cytosol. Ursodeoxycholic acid sulfotransferase, encoded by SULT2A1.
- Ammonia + ATP + Xanthylic acid => 2 Hydrogen Ion + Pyrophosphate + AMP + Guanosine monophosphate in the cytosol. Xanthosine-5-Phosphate:Ammonia Ligase (AMP-Forming) (EC 6.3.4.1), encoded by GMPS.
- Taurine + Chenodeoxycholoyl-CoA <=> CoA + Taurochenodesoxycholic acid in the cytosol. Bile Acid-CoA:Amino Acid N-Acyltransferase (EC 2.3.1.65), encoded by BAAT.
- NADPH + Oxygen + Taurochenodesoxycholic acid => H2O + NADP + Taurohyocholate in the cytosol. Taurochenodeoxycholic acid 6alpha-hydroxylase, encoded by CYP3A4.
- Phosphoadenosine phosphosulfate + Taurochenodesoxycholic acid => Hydrogen Ion + "Adenosine 3',5'-diphosphate" + Taurochenodeoxycholic acid 3-sulfate in the cytosol. Taurochenodeoxycholic acid sulfotransferase, encoded by SULT2A1.
- Uridine diphosphate glucuronic acid + Lithocholic acid => Uridine 5'-diphosphate + "Lithocholic acid-24glucuronide, CDCA-24G" in the cytosol. UDP-Glucuronosyltransferase (UGT) cytosolic (lithocholic acid), encoded by UGT1A3 or UGT2B7 or UGT2A1 or UGT2A3.
- Uridine diphosphate glucuronic acid + Lithocholic acid => Uridine 5'-diphosphate + "Lithocholic acid-24glucuronide, CDCA-24G" in the endoplasmic reticulum. UDP-Glucuronosyltransferase (UGT) ER (lithocholic acid), encoded by UGT1A3 or UGT2B7 or UGT2A1 or UGT2A3.
- Uridine diphosphate glucuronic acid + Lithocholic acid => Uridine 5'-diphosphate + "Lithocholic acid-3glucuronide, CDCA-3G" in the cytosol. UDP-Glucuronosyltransferase (UGT) cytosolic (lithocholic acid), encoded by UGT2B7 or UGT2A1 or UGT2A3.
- Uridine diphosphate glucuronic acid + Lithocholic acid => Uridine 5'-diphosphate + "Lithocholic acid-3glucuronide, CDCA-3G" in the endoplasmic reticulum. UDP-Glucuronosyltransferase (UGT) ER (lithocholic acid), encoded by UGT2B7 or UGT2A1 or UGT2A3.
- Phosphoadenosine phosphosulfate + Lithocholic acid => Hydrogen Ion + "Adenosine 3',5'-diphosphate" + Lithocholic acid 3-sulfate in the cytosol. Lithocholic acid sulfotransferase, encoded by SULT2A1.
- Uridine diphosphate glucuronic acid + Hyodesoxycholic Acid => Hydrogen Ion + Uridine 5'-diphosphate + "Hyodeoxycholic acid-6glucuronide, HDCA-6G" in the endoplasmic reticulum. UDP-Glucuronosyltransferase (UGT) ER (hyodeoxycholic acid), encoded by UGT2B7.
- Uridine diphosphate glucuronic acid + Hyodesoxycholic Acid => Hydrogen Ion + Uridine 5'-diphosphate + "Hyodeoxycholic acid-24glucuronide, HDCA-24G" in the endoplasmic reticulum. UDP-Glucuronosyltransferase (UGT) (hyodeoxycholic acid), encoded by UGT1A3.
- 0.5 Oxygen + FADH + "3a,7a-Dihydroxy-5b-cholest-24-enoyl-CoA" => FAD + "3a,7a,12a-Trihydroxy-5b-cholestanoyl-CoA" in the peroxisome. "Acyl-Coenzyme A Oxidase 2, Branched Chain", encoded by ACOX2.
- Oxygen + "3a,7a,12a-Trihydroxy-5b-cholestanoyl-CoA" + 2 Hydrogen Ion + 2 NADPH => "3a,7a-Dihydroxy-5b-cholest-24-enoyl-CoA" + 3 H2O + 2 NADP in the peroxisome. Hydroxysteroid (17-Beta) Dehydrogenase 4, encoded by HSD17B4.
- 7 "3a,7a-Dihydroxy-5b-cholest-24-enoyl-CoA" + 2 H2O + 8 CoA + 3 CO2 => 7 Chenodeoxyglycocholoyl Coenzyme A + 8 Propionyl-CoA in the peroxisome. Peroxisomal Thiolase 2 (EC 2.7.7.4), encoded by SCP2.
- Glycine + Chenodeoxyglycocholoyl Coenzyme A => CoA + Chenodeoxycholic acid glycine conjugate in the peroxisome. Bile Acid Coenzyme A: Amino Acid N-Acyltransferase (EC 2.3.1.65), encoded by BAAT.
- Propionyl-CoA + 4 Hydrogen Ion + Chenodeoxycholoyl-CoA => "3a,7a-Dihydroxy-5b-cholestanoyl-CoA" + H2O + CoA in the peroxisome. Propanoyl Coenzyme A:Acetyl Coenzyme A C-Acyltransferase Bile Acid Biosynthesis, encoded by (ACAA2 and HADHB) or (HADHB and ACAA1).
- 0.5 Oxygen + "3a,7a-Dihydroxy-5b-cholestanoyl-CoA" => "3a,7a-Dihydroxy-5b-cholest-24-enoyl-CoA" + H2O in the peroxisome. Alpha-Methylacyl Coenzyme A Racemase (Reductase), encoded by AMACR or AMACR.
- Oxygen + "3a,7a-Dihydroxy-5b-cholestanoyl-CoA" + CoA => H2O + Propionyl-CoA + Chenodeoxycholoyl-CoA in the peroxisome. Propionyl Coenzyme A C2-Trimethyltridecanoyltransferase (EC 2.3.1.154), encoded by SCP2.

Genes: ACOX2, AKR1C4, AMACR, BAAT, CH25H, HSD17B4, CYP39A1, CYP46A1, CYP7B1, SCP2, HSD3B7, ACAA2, HADHB, ACAA1, ACOT6, ACOT1, ACOT8, CYP7A1, CYP27A1, ACOT2, ACOT7, ALDH2, ALDH1B1, ALDH7A1, ABCB11, ABCC3, ABCC11, CYP3A4, UGT2A1, SULT2A1, UGT1A3, UGT2A3, UGT2B7, UGT2B4, GMPS, CYP8B1, CYP2E1